Cardiolipin Biosynthesis CL(a-13:0/a-15:0/i-24:0/i-18:0) (SMP0044283, PW045187)

Organism: Homo sapiens
Category: Disease

Description
Cardiolipin (CL) is an important component of the inner mitochondrial membrane where it constitutes about 20% of the total lipid composition. It is essential for the optimal function of numerous enzymes that are involved in mitochondrial energy metabolism. (Wikipedia) Cardiolipin biosynthesis occurs mainly in the mitochondria, but there also exists an alternative synthesis route for CDP-diacylglycerol that takes place in the endoplasmic reticulum. This second route may supplement this pathway. All membrane-localized enzymes are coloured dark green in the image. First, dihydroxyacetone phosphate (or glycerone phosphate) from glycolysis is used by the cytosolic enzyme glycerol-3-phosphate dehydrogenase [NAD(+)] to synthesize sn-glycerol 3-phosphate. Second, the mitochondrial outer membrane enzyme glycerol-3-phosphate acyltransferase esterifies an acyl-group to the sn-1 position of sn-glycerol 3-phosphate to form 1-acyl-sn-glycerol 3-phosphate (lysophosphatidic acid or LPA). Third, the enzyme 1-acyl-sn-glycerol-3-phosphate acyltransferase converts LPA into phosphatidic acid (PA or 1,2-diacyl-sn-glycerol 3-phosphate) by esterifying an acyl-group to the sn-2 position of the glycerol backbone. PA is then transferred to the inner mitochondrial membrane to continue cardiolipin synthesis. Fourth, magnesium-dependent phosphatidate cytidylyltransferase catalyzes the conversion of PA into CDP-diacylglycerol. Fifth, CDP-diacylglycerol--glycerol-3-phosphate 3-phosphatidyltransferase synthesizes phosphatidylglycerophosphate (PGP). Sixth, phosphatidylglycerophosphatase and protein-tyrosine phosphatase dephosphorylates PGP to form phosphatidylglycerol (PG). Last, cardiolipin synthase catalyzes the synthesis of cardiolipin by transferring a phosphatidyl group from a second CDP-diacylglycerol to PG. It requires a divalent metal cation cofactor. Newly synthesized cardiolipins undergo remodeling, a process carried out by the enzyme tafazzin. A mutated tafazzin gene disrupts this post-synthetic remodeling and causes Barth syndrome (BTHS), an X-linked human disease (PMID: 16973164). BTHS patients seem to lack acyl specificity and consequently, many potential cardiolipin species can exist (PMID: 16226238).

Reactions and transport
1. NADH + Dihydroxyacetone phosphate + Hydrogen Ion => NAD + Glycerol 3-phosphate; enzyme: Glycerol-3-phosphate dehydrogenase [NAD(+)], cytoplasmic (GPD1)
2. Anteisotridecanoyl-CoA + Glycerol 3-phosphate => Coenzyme A + LPA(a-13:0/0:0); enzyme: Glycerol-3-phosphate acyltransferase 1, mitochondrial (GPAM)
3. Anteisopentadecanoyl-CoA + LPA(a-13:0/0:0) => Coenzyme A + PA(a-13:0/a-15:0); enzyme: 1-acyl-sn-glycerol-3-phosphate acyltransferase epsilon (AGPAT5)
4. Cytidine triphosphate + PA(a-13:0/a-15:0) => CDP-DG(a-13:0/a-15:0) + Pyrophosphate; enzyme: Phosphatidate cytidylyltransferase 2 (CDS2); EC 2.7.7.41
5. CDP-DG(a-13:0/a-15:0) + Glycerol 3-phosphate => Cytidine monophosphate + PGP(a-13:0/a-15:0); enzyme: CDP-diacylglycerol--glycerol-3-phosphate 3-phosphatidyltransferase, mitochondrial (PGS1); EC 2.7.8.5
6. Water + PGP(a-13:0/a-15:0) => PG(a-13:0/a-15:0) + Phosphate; enzyme: Phosphatidylglycerophosphatase and protein-tyrosine phosphatase 1 (PTPMT1)
7. PG(a-13:0/a-15:0) + CDP-DG(i-24:0/i-18:0) => Cytidine monophosphate + CL(a-13:0/a-15:0/i-24:0/i-18:0); enzyme: Cardiolipin synthase (CRLS1)

Linked pathways
Glycolysis via Dihydroxyacetone phosphate

Proteins
Phosphatidate cytidylyltransferase 2 (CDS2, O95674); Cardiolipin synthase (CRLS1, Q9UJA2); CDP-diacylglycerol--glycerol-3-phosphate 3-phosphatidyltransferase, mitochondrial (PGS1, Q32NB8); Glycerol-3-phosphate acyltransferase 1, mitochondrial (GPAM, Q9HCL2); Glycerol-3-phosphate dehydrogenase [NAD(+)], cytoplasmic (GPD1, P21695); Phosphatidylglycerophosphatase and protein-tyrosine phosphatase 1 (PTPMT1, Q8WUK0); 1-acyl-sn-glycerol-3-phosphate acyltransferase epsilon (AGPAT5, Q9NUQ2)

Metabolites
Anteisopentadecanoyl-CoA; Anteisotridecanoyl-CoA; CDP-DG(a-13:0/a-15:0); CDP-DG(i-24:0/i-18:0); CL(a-13:0/a-15:0/i-24:0/i-18:0); Coenzyme A; Cytidine monophosphate; Cytidine triphosphate; Dihydroxyacetone phosphate; Glycerol 3-phosphate; Hydrogen Ion; LPA(a-13:0/0:0); NAD; NADH; PA(a-13:0/a-15:0); PG(a-13:0/a-15:0); PGP(a-13:0/a-15:0); Phosphate; Pyrophosphate; Water

References
PMID 16678169, PMID 21173190, PMID 22409430, PMID 18238778, PMID 16460752, PMID 24549054, PMID 7772607, PMID 14702039, PMID 17974005